Purine synthesis in Salmonella enterica subsp enterica serovar Enteritidis str 648905 5 18
Subsystem of AGORA2 Salmonella enterica subsp enterica serovar Enteritidis str 648905 5 18, a genome-scale metabolic model of Salmonella enterica subsp enterica serovar Enteritidis str 648905 5 18, version 2.01. It holds 13 reactions and 14 genes.

1. adenylsuccinate lyase, EC 4.3.2.2
   N6-(1,2-Dicarboxyethyl)-AMP <=> AMP + Fumarate  (cytosol)
   Genes: (WP_000423759.1 or SEEE5518_RS31970) or (SEEE5518_RS31970 or WP_000423759.1)

2. adenylosuccinate lyase, EC 4.3.2.2
   (S)-2-[5-Amino-1-(5-phospho-D-ribosyl)imidazole-4-carboxamido]succinate <=> 5-Amino-1-(5-Phospho-D-ribosyl)imidazole-4-carboxamide + Fumarate  (cytosol)
   Genes: (WP_000423759.1 or SEEE5518_RS31970) or (SEEE5518_RS31970 or WP_000423759.1)

3. Phosphoribosylaminoimidazolecarboxamide Formyltransferase, EC 2.1.2.3
   10-Formyltetrahydrofolate + 5-Amino-1-(5-Phospho-D-ribosyl)imidazole-4-carboxamide <=> 5-Formamido-1-(5-phospho-D-ribosyl)imidazole-4-carboxamide + 5,6,7,8-Tetrahydrofolate  (cytosol)
   Genes: 984228.3.66_12.peg

4. IMP Cyclohydrolase, EC 2.1.2.3, 3.5.4.10
   H2O + IMP <=> 5-Formamido-1-(5-phospho-D-ribosyl)imidazole-4-carboxamide  (cytosol)
   Genes: 984228.3.66_12.peg

5. Glutamine Phosphoribosyldiphosphate Amidotransferase, EC 2.4.2.14
   L-glutamine + H2O + 5-Phospho-alpha-D-ribose 1-diphosphate => L-glutamate + Diphosphate + 5-Phospho-beta-D-ribosylamine  (cytosol)
   Genes: 984228.3.697.peg

6. phosphoribosylglycinamide synthetase, EC 6.3.4.13
   ATP + Glycine + 5-Phospho-beta-D-ribosylamine => ADP + N1-(5-Phospho-D-ribosyl)glycinamide + H+ + phosphate  (cytosol)
   Genes: 984228.3.67.peg

7. phosphoribosylglycinamide formyltransferase, irreversible, EC 2.1.2.2
   10-Formyltetrahydrofolate + N1-(5-Phospho-D-ribosyl)glycinamide => N2-Formyl-N1-(5-phospho-D-ribosyl)glycinamide + H+ + 5,6,7,8-Tetrahydrofolate  (cytosol)
   Genes: 984228.3.3467_4.peg or 984228.3.552_3.peg

8. Phosphoribosylformylglycinamidine Synthase, EC 6.3.5.3
   ATP + N2-Formyl-N1-(5-phospho-D-ribosyl)glycinamide + L-glutamine + H2O => ADP + 2-(Formamido)-N1-(5-phospho-D-ribosyl)acetamidine + L-glutamate + H+ + phosphate  (cytosol)
   Genes: 984228.3.231_5_6.peg or 984228.3.231_5_6.peg

9. phosphoribosylaminoimidazole synthase, EC 6.3.3.1
   ATP + 2-(Formamido)-N1-(5-phospho-D-ribosyl)acetamidine => ADP + 5-amino-1-(5-phospho-D-ribosyl)imidazole + 2 H+ + phosphate  (cytosol)
   Genes: 984228.3.553_8.peg

10. Phosphoribosylaminoimidazole carboxylase, EC 4.1.1.21
   5-amino-1-(5-phospho-D-ribosyl)imidazole + ATP + Bicarbonate => 5-amino-1-(5-phospho-D-ribosyl)imidazole-4-carboxylate + ADP + H+ + phosphate  (cytosol)
   Genes: 984228.3.3775_15.peg

11. phosphoribosylaminoimidazolesuccinocarboxamide synthase, EC 6.3.2.6
   5-amino-1-(5-phospho-D-ribosyl)imidazole-4-carboxylate + L-aspartate + ATP => (S)-2-[5-Amino-1-(5-phospho-D-ribosyl)imidazole-4-carboxamido]succinate + ADP + H+ + phosphate  (cytosol)
   Genes: 984228.3.568_10.peg

12. GAR transformylase-T, EC 2.1.2.-
   ATP + Formate + N1-(5-Phospho-D-ribosyl)glycinamide => ADP + N2-Formyl-N1-(5-phospho-D-ribosyl)glycinamide + H+ + phosphate  (cytosol)
   Genes: SEEE5518_RS40215 or WP_000173418.1

13. Insosine Kinase, EC 2.7.1.73
   ATP + Inosine => ADP + H+ + IMP  (cytosol)
   Genes: SEEE5518_RS41385

Genes: WP_000423759.1, SEEE5518_RS31970, 984228.3.66_12.peg, 984228.3.3775_15.peg, 984228.3.3467_4.peg, 984228.3.552_3.peg, SEEE5518_RS40215, WP_000173418.1, 984228.3.697.peg, SEEE5518_RS41385, 984228.3.67.peg, 984228.3.553_8.peg, 984228.3.568_10.peg, 984228.3.231_5_6.peg